Cardiolipin Biosynthesis CL(13:0/13:0/23:0/25:0) (PW308874)

Organism: Mus musculus
Category: Metabolic
Propagated by homology from PW226921

Summary
Cardiolipin (CL) is an important component of the inner mitochondrial membrane where it constitutes about 20% of the total lipid composition. It is essential for the optimal function of numerous enzymes that are involved in mitochondrial energy metabolism (Wikipedia). Cardiolipin biosynthesis occurs mainly in the mitochondria, but there also exists an alternative synthesis route for CDP-diacylglycerol that takes place in the endoplasmic reticulum. This second route may supplement this pathway. All membrane-localized enzymes are coloured dark green in the image. First, dihydroxyacetone phosphate (or glycerone phosphate) from glycolysis is used by the cytosolic enzyme glycerol-3-phosphate dehydrogenase [NAD(+)] to synthesize sn-glycerol 3-phosphate. Second, the mitochondrial outer membrane enzyme glycerol-3-phosphate acyltransferase esterifies an acyl-group to the sn-1 position of sn-glycerol 3-phosphate to form 1-acyl-sn-glycerol 3-phosphate (lysophosphatidic acid or LPA). Third, the enzyme 1-acyl-sn-glycerol-3-phosphate acyltransferase converts LPA into phosphatidic acid (PA or 1,2-diacyl-sn-glycerol 3-phosphate) by esterifying an acyl-group to the sn-2 position of the glycerol backbone. PA is then transferred to the inner mitochondrial membrane to continue cardiolipin synthesis. Fourth, magnesium-dependent phosphatidate cytidylyltransferase catalyzes the conversion of PA into CDP-diacylglycerol. Fifth, CDP-diacylglycerol--glycerol-3-phosphate 3-phosphatidyltransferase synthesizes phosphatidylglycerophosphate (PGP). Sixth, phosphatidylglycerophosphatase and protein-tyrosine phosphatase dephosphorylates PGP to form phosphatidylglycerol (PG). Last, cardiolipin synthase catalyzes the synthesis of cardiolipin by transferring a phosphatidyl group from a second CDP-diacylglycerol to PG. It requires a divalent metal cation cofactor.